# Cardiolipin Biosynthesis CL(i-12:0/i-20:0/a-21:0/a-17:0) (SMP0053721, PW054629)

Organism: Homo sapiens
Category: Disease

## Description
Cardiolipin (CL) is an important component of the inner mitochondrial membrane where it constitutes about 20% of the total lipid composition. It is essential for the optimal function of numerous enzymes that are involved in mitochondrial energy metabolism. (Wikipedia) Cardiolipin biosynthesis occurs mainly in the mitochondria, but there also exists an alternative synthesis route for CDP-diacylglycerol that takes place in the endoplasmic reticulum. This second route may supplement this pathway. All membrane-localized enzymes are coloured dark green in the image. First, dihydroxyacetone phosphate (or glycerone phosphate) from glycolysis is used by the cytosolic enzyme glycerol-3-phosphate dehydrogenase [NAD(+)] to synthesize sn-glycerol 3-phosphate. Second, the mitochondrial outer membrane enzyme glycerol-3-phosphate acyltransferase esterifies an acyl-group to the sn-1 position of sn-glycerol 3-phosphate to form 1-acyl-sn-glycerol 3-phosphate (lysophosphatidic acid or LPA). Third, the enzyme 1-acyl-sn-glycerol-3-phosphate acyltransferase converts LPA into phosphatidic acid (PA or 1,2-diacyl-sn-glycerol 3-phosphate) by esterifying an acyl-group to the sn-2 position of the glycerol backbone. PA is then transferred to the inner mitochondrial membrane to continue cardiolipin synthesis. Fourth, magnesium-dependent phosphatidate cytidylyltransferase catalyzes the conversion of PA into CDP-diacylglycerol. Fifth, CDP-diacylglycerol--glycerol-3-phosphate 3-phosphatidyltransferase synthesizes phosphatidylglycerophosphate (PGP). Sixth, phosphatidylglycerophosphatase and protein-tyrosine phosphatase dephosphorylates PGP to form phosphatidylglycerol (PG). Last, cardiolipin synthase catalyzes the synthesis of cardiolipin by transferring a phosphatidyl group from a second CDP-diacylglycerol to PG. It requires a divalent metal cation cofactor. Newly synthesized cardiolipins undergo remodeling, a process carried out by the enzyme tafazzin. A mutated tafazzin gene disrupts this post-synthetic remodeling and causes Barth syndrome (BTHS), an X-linked human disease (PMID: 16973164). BTHS patients seem to lack acyl specificity and consequently, many potential cardiolipin species can exist (PMID: 16226238).

## Reactions and transport
1. NADH + Dihydroxyacetone phosphate + Hydrogen Ion => NAD + Glycerol 3-phosphate; enzyme: Glycerol-3-phosphate dehydrogenase [NAD(+)], cytoplasmic (GPD1)
2. Isododecanoyl-CoA + Glycerol 3-phosphate => Coenzyme A + LPA(i-12:0/0:0); enzyme: Glycerol-3-phosphate acyltransferase 1, mitochondrial (GPAM)
3. LPA(i-12:0/0:0) + Isoeicosanoyl-CoA => Coenzyme A + PA(i-12:0/i-20:0); enzyme: 1-acyl-sn-glycerol-3-phosphate acyltransferase epsilon (AGPAT5)
4. Cytidine triphosphate + PA(i-12:0/i-20:0) => CDP-DG(i-12:0/i-20:0) + Pyrophosphate; enzyme: Phosphatidate cytidylyltransferase 2 (CDS2); EC 2.7.7.41
5. CDP-DG(i-12:0/i-20:0) + Glycerol 3-phosphate => Cytidine monophosphate + PGP(i-12:0/i-20:0); enzyme: CDP-diacylglycerol--glycerol-3-phosphate 3-phosphatidyltransferase, mitochondrial (PGS1); EC 2.7.8.5
6. Water + PGP(i-12:0/i-20:0) => Phosphate + PG(i-12:0/i-20:0); enzyme: Phosphatidylglycerophosphatase and protein-tyrosine phosphatase 1 (PTPMT1)
7. CDP-DG(a-21:0/a-17:0) + PG(i-12:0/i-20:0) => Cytidine monophosphate + CL(i-12:0/i-20:0/a-21:0/a-17:0); enzyme: Cardiolipin synthase (CRLS1)

## Linked pathways
Glycolysis via Dihydroxyacetone phosphate

## Proteins
Phosphatidate cytidylyltransferase 2 (CDS2, O95674); Cardiolipin synthase (CRLS1, Q9UJA2); CDP-diacylglycerol--glycerol-3-phosphate 3-phosphatidyltransferase, mitochondrial (PGS1, Q32NB8); Glycerol-3-phosphate acyltransferase 1, mitochondrial (GPAM, Q9HCL2); Glycerol-3-phosphate dehydrogenase [NAD(+)], cytoplasmic (GPD1, P21695); Phosphatidylglycerophosphatase and protein-tyrosine phosphatase 1 (PTPMT1, Q8WUK0); 1-acyl-sn-glycerol-3-phosphate acyltransferase epsilon (AGPAT5, Q9NUQ2)

## Metabolites
CDP-DG(a-21:0/a-17:0); CDP-DG(i-12:0/i-20:0); CL(i-12:0/i-20:0/a-21:0/a-17:0); Coenzyme A; Cytidine monophosphate; Cytidine triphosphate; Dihydroxyacetone phosphate; Glycerol 3-phosphate; Hydrogen Ion; Isododecanoyl-CoA; Isoeicosanoyl-CoA; LPA(i-12:0/0:0); NAD; NADH; PA(i-12:0/i-20:0); PG(i-12:0/i-20:0); PGP(i-12:0/i-20:0); Phosphate; Pyrophosphate; Water

## References
PMID 16678169, PMID 21173190, PMID 22409430, PMID 18238778, PMID 16460752, PMID 24549054, PMID 7772607, PMID 14702039, PMID 17974005